Exchange and demand reactions in Sutterella wadsworthensis 2 1 59BFAA
Subsystem of EMBL GEMs Sutterella wadsworthensis 2 1 59BFAA, a genome-scale metabolic model of Sutterella wadsworthensis 2 1 59BFAA. It holds 137 reactions.

Boundary reactions, extracellular space, both ways: H2O; H+; Bicarbonate; 2-Oxobutanoate; 2-Phosphoglycolate; L-Leucine; 3 Hydroxyphenylacetic acid; L-alanine-D-glutamate-meso-2,6-diaminoheptanedioate; L-Alanine; Chloride; 5-Dehydro-D-gluconate; L-Arabinose; L Arabinitol; Acetaldehyde; Acetate; Choline; Phosphate; Ammonium; Adenine; 2-Oxoglutarate; L-Malate; L-Asparagine; D-Alanine; L-Glutamine; Glycine; L-Serine; L-Threonine; Allantoin; Cys-Gly; N-Acetyl-D-glucosamine(anhydrous)N-Acetylmuramic acid; D Arabinose; Fe3+; L-Lysine; Ornithine; L-Aspartate; L-Phenylalanine; Potassium; L-Proline; Methanol; Butanol; Butyrate (n-C4:0); Benzoate; Calcium; Chorismate; N,N'-diacetylchitobiose; Magnesium; Mn2+; Co2+; Zinc; Succinate; Formate; Cold adapted KDO(2)-lipid (A); Oxalate; CO2; Core oligosaccharide lipid A; Cu2+; O2; L-Glutamate; Decanoate (n-C10:0); Dodecanoate (n-C12:0); Deoxyribose; D-Serine; Phosphoethanolamine KDO(2)-lipid (A); Hexadecanoate (n-C16:0); Hexadecenoate (n-C16:1); Octadecanoate (n-C18:0); Octadecenoate (n-C18:1); Tetradecanoate (n-C14:0); Ethanol; H2; Fe2+; D-Fructose; Fumarate; Sn-Glycero-3-phosphocholine; Sn-Glycero-3-phospho-1-inositol; Glycerophosphoserine; D-Gluconate; D-Glucuronate; Glycerol 3-phosphate; Glycerol 2-phosphate; Glycogen; Glycerol; 4-Amino-4-deoxy-L-arabinose modified core oligosaccharide lipid A (G. metallireducens, variant 1); Guanine; Carbonic acid; Hydrogen sulfide; Protoheme; 4-Hydroxyphenylacetate; Hypoxanthine; Hexanoate (n-C6:0); Taurine; Isobutyrate; Indole 3 acetaldehyde; L-Isoleucine; Myo-Inositol; KDO(2)-lipid IV(A); KDO(2)-lipid (A); Hepta-acylated core oligosaccharide lipid A (E. coli); Hepta-acylated KDO(2)-lipid (A); L-Lactate; D-Malate; D-Mannose 1-phosphate; L-Methionine; S-Methyl-L-methionine; Molybdate; Methanesulfonate; Nitrite; Nitrate; Nitric oxide; Oxaloacetate; Undecaprenyl diphosphate galactose-rhamnose-mannose-abequose-acetyl; Octanoate (n-C8:0); Orotate; (R)-Pantothenate; Propionate (n-C3:0); L-Prolinylglycine; Putrescine; Pyruvate; Sulfate; L-Tryptophan; L-Tyrosine; L-Valine; Ribitol; Spermidine; D-Ribose; Sulfur; D-tartrate; L-tartrate; Trimethylamine; Trimethylamine N-oxide; Toluene; Tetradecenoate (n-C14:1); Uracil.
Boundary reactions, cytosol, leaves the system: 4-Hydroxy-benzyl alcohol; 5'-deoxyribose; Bis-molybdopterin guanine dinucleotide; Lipoate (protein bound).